Pathway: Carbon fixation pathways in prokaryotes - Sinorhizobium fredii USDA 257
KEGG pathway sfd00720
Organism: Sinorhizobium fredii USDA 257 (Prokaryotes > Bacteria > Alphaproteobacteria > Sinorhizobium)
Genes are placed on KEGG's reference pathway by orthology. The organism may not use every step.
Class: Metabolism > Energy metabolism

Carbon fixation is an important pathway for autotrophs living in various environments. Plants and cyanobacteria fix CO2 as organic compounds using solar energy mainly by the reductive pentose phosphate cycle (also called Calvin cycle, Calvin-Benson cycle, or Calvin-Benson-Bassham cycle). There are, at least, five additional carbon fixation pathways known to exist in autotrophic bacteria and archaea, which differ in reducing compounds, energy source, and oxygen sensitivity of enzymes. (i) The reductive citric acid cycle (Arnon-Buchanan cycle) is found in microaerophiles and anaerobes, such as green sulfur bacteria. In one complete turn of this cycle, four molecules of CO2 are fixed by the enzymes that are sensitive to oxygen, resulting in the production of one molecule of oxaloacetate, which is itself an intermediate of the cycle. (ii) The reductive acetyl-CoA pathway (Wood-Ljungdahl pathway) is found in strictly anaerobic bacteria and archaea (Proteobacteria, Planctomycetes, Spirochaetes, and Euryarchaeota), some of which are methane-forming. A bifunctional enzyme, carbon monoxide dehydrogenase/acetyl-CoA synthase, catalyzes the reactions from CO2 to CO and from CO2 to a methyl group, and then to generate acetyl-CoA. (iii) The 3-hydroxypropionate bicycle is found in some green non-sulphur bacteria of the family Chloroflexaceae. In one complete turn of this bicycle, three molecules of bicarbonate are converted into one molecule of pyruvate. In addition, this bicycle provides the secondary benefit of useful intermediates for biosynthesis: acetyl-CoA, glyoxylate, and succinyl-CoA. (iv) The hydroxypropionate-hydroxybutyrate cycle is found in aerobic Crenarchaeota, Acidianus, Metallosphaera, and Sulfolobales. Some of the intermediates and the carboxylation reactions are the same as in the 3-hydroxypropionate bicycle. One complete turn of this cycle generates two molecules of acetyl-CoA, one of which is reutilized in the the cycle and the other is removed for cell material biosynthesis. (v) The dicarboxylate-hydroxybutyrate cycle was named after its intermediates: succinate (a kind of dicarboxylate) and hydroxybutyrate. This cycle has been found only in Ignicoccus hospitals, a strictly anaerobic hyperthermophilic archaea. Recent genome study suggests that this cycle may exist in Desulfurococcales (to which Ignicoccus belongs) and Thermoproteales (a taxon close to the origin of archaea). The first half of the cycle, from acetyl-CoA to succinate-CoA, corresponds to the reductive citric acid cycle and the latter half of the cycle, from succinate-CoA to two molecules of acetyl-CoA, corresponds to the hydroxypropionate-hydroxybutyrate cycle.

Phosphate acetyltransferase-acetate kinase pathway, acetyl-CoA => acetate (module M00579, complete in this genome)
(1) Acetyl-CoA <=> Acetyl phosphate. Acetyl-CoA + Orthophosphate <=> CoA + Acetyl phosphate (R00230, EC 2.3.1.8). Catalysed by phosphate acetyltransferase: pta (USDA257_c10530).
(2) Acetyl phosphate <=> Acetate. ATP + Acetate <=> ADP + Acetyl phosphate (R00315, EC 2.7.2.1). Catalysed by acetate kinase: ackA1 (USDA257_c10540), ackA2 (USDA257_c39670).

Reductive citrate cycle (Arnon-Buchanan cycle) (module M00173, partly present)
(1) Acetyl-CoA => Pyruvate. Reaction R01196 or R10866. No gene is listed for this step.
(2) Pyruvate => Phosphoenolpyruvate. ATP + Pyruvate + Orthophosphate <=> AMP + Phosphoenolpyruvate + Diphosphate (R00206, EC 2.7.9.1). Catalysed by pyruvate, orthophosphate dikinase: ppdK (USDA257_c06580).
(3) Phosphoenolpyruvate => Oxaloacetate. Reaction R00345. No gene is listed for this step.
Alternative to steps 2-3: Pyruvate => Oxaloacetate. ATP + Pyruvate + HCO3- <=> ADP + Orthophosphate + Oxaloacetate (R00344, EC 6.4.1.1). Catalysed by pyruvate carboxylase: pyc (USDA257_c57930).
(4) Oxaloacetate => (S)-Malate. (S)-Malate + NAD+ <=> Oxaloacetate + NADH + H+ (R00342, EC 1.1.1.37). Catalysed by malate dehydrogenase: mdh2 (USDA257_c55800).
(5) (S)-Malate <=> Fumarate. (S)-Malate <=> Fumarate + H2O (R01082, EC 4.2.1.2). Catalysed by fumarate hydratase, class II: fumC (USDA257_c41330).
(6) Fumarate <=> Succinate. Quinone + Succinate <=> Hydroquinone + Fumarate (R02164, EC 1.3.5.1). Catalysed by succinate dehydrogenase flavoprotein subunit: sdhA (USDA257_c55850); succinate dehydrogenase iron-sulfur subunit: sdhB (USDA257_c55840); succinate dehydrogenase cytochrome b subunit: USDA257_c55870; succinate dehydrogenase membrane anchor subunit: USDA257_c55860.
(7) Succinate => Succinyl-CoA. ATP + Succinate + CoA <=> ADP + Orthophosphate + Succinyl-CoA (R00405, EC 6.2.1.5). Catalysed by succinyl-CoA synthetase alpha subunit: sucD (USDA257_c55780); succinyl-CoA synthetase beta subunit: sucC (USDA257_c55790).
(8) Succinyl-CoA => 2-Oxoglutarate. Reaction R01197. No gene is listed for this step.
(9) 2-Oxoglutarate => Isocitrate. Isocitrate + NADP+ <=> 2-Oxoglutarate + CO2 + NADPH + H+ (R00267, EC 1.1.1.42). Catalysed by isocitrate dehydrogenase: icd (USDA257_c40680).
(10) Isocitrate => cis-Aconitate. Isocitrate <=> cis-Aconitate + H2O (R01900, EC 4.2.1.3). Catalysed by aconitate hydratase: acnA1 (USDA257_c26570), acnA2 (USDA257_c57520).
(11) cis-Aconitate => Citrate. Citrate <=> cis-Aconitate + H2O (R01325, EC 4.2.1.3). Catalysed by aconitate hydratase: acnA1, acnA2.
(12) Citrate => (3S)-Citryl-CoA. Reaction R01322. No gene is listed for this step.
(13) (3S)-Citryl-CoA => Oxaloacetate + Acetyl-CoA. Reaction R00354. No gene is listed for this step.

Further reactions
Acetyl-CoA => Malonyl-CoA. ATP + Acetyl-CoA + HCO3- <=> ADP + Orthophosphate + Malonyl-CoA (R00742, EC 6.4.1.2). Catalysed by acetyl-CoA carboxylase, biotin carboxylase subunit: accC (USDA257_c33570); acetyl-CoA carboxylase carboxyl transferase subunit alpha: accA (USDA257_c50880); acetyl-CoA carboxylase carboxyl transferase subunit beta: accD (USDA257_c58920); acetyl-CoA carboxylase biotin carboxyl carrier protein: accB (USDA257_c33580).
(S)-Methylmalonyl-CoA => (R)-Methylmalonyl-CoA. (R)-Methylmalonyl-CoA <=> (S)-Methylmalonyl-CoA (R02765, EC 5.1.99.1). Catalysed by methylmalonyl-CoA/ethylmalonyl-CoA epimerase: USDA257_c33150.
(R)-Methylmalonyl-CoA <=> Succinyl-CoA (R00833, EC 5.4.99.2). Catalysed by methylmalonyl-CoA mutase: bhbA (USDA257_c15610).
L-Malyl-CoA <=> Acetyl-CoA + Glyoxylate (R00473, EC 4.1.3.24). Catalysed by malyl-CoA/(S)-citramalyl-CoA lyase: mcl1 (USDA257_c22030).
Propanoyl-CoA => L-erythro-3-Methylmalyl-CoA. Propanoyl-CoA + Glyoxylate <=> L-erythro-3-Methylmalyl-CoA (R00934, EC 4.1.3.24). Catalysed by malyl-CoA/(S)-citramalyl-CoA lyase: mcl1.
(3S)-Citramalyl-CoA <=> Acetyl-CoA + Pyruvate (R00237, EC 4.1.3.25). Catalysed by malyl-CoA/(S)-citramalyl-CoA lyase: mcl1.
Acetoacetyl-CoA => Acetyl-CoA. 2 Acetyl-CoA <=> CoA + Acetoacetyl-CoA (R00238, EC 2.3.1.9). Catalysed by acetyl-CoA C-acetyltransferase: fadA (USDA257_c01480), vraB (USDA257_c06000), thlA (USDA257_c20120), atoB (USDA257_c54090), phbA (USDA257_c57130).
Formate + Tetrahydrofolate => 10-Formyltetrahydrofolate. Tetrahydrofolate + Formate + ATP <=> ADP + Orthophosphate + 10-Formyltetrahydrofolate (R00943, EC 6.3.4.3). Catalysed by formate--tetrahydrofolate ligase: fhs (USDA257_c47220).
10-Formyltetrahydrofolate => 5,10-Methenyltetrahydrofolate. 5,10-Methenyltetrahydrofolate + H2O <=> 10-Formyltetrahydrofolate + H+ (R01655, EC 3.5.4.9). Catalysed by methylenetetrahydrofolate dehydrogenase (NADP+) / methenyltetrahydrofolate cyclohydrolase: folD1 (USDA257_c03420), folD2 (USDA257_c17590).
5,10-Methenyltetrahydrofolate => 5,10-Methylenetetrahydrofolate. 5,10-Methylenetetrahydrofolate + NADP+ <=> 5,10-Methenyltetrahydrofolate + NADPH (R01220, EC 1.5.1.5). Catalysed by methylenetetrahydrofolate dehydrogenase (NADP+) / methenyltetrahydrofolate cyclohydrolase: folD1, folD2.
5,10-Methylenetetrahydrofolate => 5-Methyltetrahydrofolate. 5-Methyltetrahydrofolate + NAD+ <=> 5,10-Methylenetetrahydrofolate + NADH + H+ (R07168, EC 1.5.1.54). Catalysed by methylenetetrahydrofolate reductase (NADH): yitJ (USDA257_c42600), metF (USDA257_c45230).
Acetate => Acetyl-CoA. ATP + Acetate + CoA <=> AMP + Diphosphate + Acetyl-CoA (R00235, EC 6.2.1.1). Catalysed by acetyl-CoA synthetase: ytcI (USDA257_c50400), acsA2 (USDA257_c58430).

Modules complete in this genome
Phosphate acetyltransferase-acetate kinase pathway, acetyl-CoA => acetate (M00579)
